One subsystem of MegaModel for ASV00002 from 166 GCFs (ModelSEED/ProjectNotebooks), a genome-scale metabolic model of an organism or community that the file does not name: 3 reactions and 5 genes.
The model file names no subsystems; reactions are grouped by the subsystem or pathway that their identifiers have in BiGG, VMH, KEGG or MetaCyc, so a group may be only a fragment of its pathway.

reaction | equation | compartment | EC | gene rule | PMID
adenylate kinase (Inorganic triphosphate) | triphosphate(5-) + AMP <=> ADP + Diphosphate | cytosol | 2.7.4.3 | WP_002288690.1 or EFSG_RS13585 | -
Phosphoribosylaminoimidazole carboxylase | Bicarbonate + 5-amino-1-(5-phospho-D-ribosyl)imidazole + ATP => 5-amino-1-(5-phospho-D-ribosyl)imidazole-4-carboxylate + ADP + H+ + phosphate | cytosol | 4.1.1.21 | 565659.3.898_9.peg or 565659.3.899_22.peg | -
CTP Synthase (NH3) | UTP + ATP + Ammonium => ADP + CTP + 2 H+ + phosphate | cytosol | 6.3.4.2 | EFSG_RS15595 | -

Genes: WP_002288690.1, EFSG_RS13585, 565659.3.898_9.peg, 565659.3.899_22.peg, EFSG_RS15595

Subsystem: Nucleotide Metabolism